KBase model GCF_001007995.1: Alternate Carbon Metabolism
Organism: Deinococcus soli (ex Cha et al. 2016)
5 reactions and 5 genes.
The model file names no subsystems; reactions are grouped by the subsystem or pathway that their identifiers have in BiGG, VMH, KEGG or MetaCyc, so a group may be only a fragment of its pathway.

reaction | equation | compartment | EC | gene rule | PMID
Lactose galactohydrolase | H2O + LACT ⇌ D-Glucose + Galactose | cytosol | 3.2.1.108, 3.2.1.23 | SY84_RS01450 | -
Amylomaltase (maltohexaose) | Maltose + Maltohexaose ⇌ D-Glucose + Maltoheptaose | cytosol | 2.4.1.25 | SY84_RS01345 | -
Glycolate oxidase | Glycolate + Ubiquinone-8 ⇌ Glyoxalate + Ubiquinol-8 | cytosol | - | SY84_RS00155 and SY84_RS00150 and SY84_RS00145 | -
Glycolate oxidase | Glycolate + Menaquinone 8 → Glyoxalate + Menaquinol 8 | cytosol | - | SY84_RS00155 and SY84_RS00150 and SY84_RS00145 | -
Glycolate oxidase | Glycolate + 2-Demethylmenaquinone 8 → Glyoxalate + 2-Demethylmenaquinol 8 | cytosol | - | SY84_RS00155 and SY84_RS00150 and SY84_RS00145 | -